Glycolysis / Gluconeogenesis in Methanospirillum hungatei JF-1 (strain ATCC 27890 / DSM 864 / NBRC 100397 / JF-1)
Subsystem of Path2Models BMID000000140674, a genome-scale metabolic model of Methanospirillum hungatei JF-1 (strain ATCC 27890 / DSM 864 / NBRC 100397 / JF-1). It holds 38 reactions and 67 genes.
The model assigns no subsystems; reactions are grouped by the KEGG pathway of their KEGG reaction, so a group may be only a fragment of its pathway. Arrows are two-way because the pipeline did not curate directions.

- D-fructofuranose 1,6-bisphosphate(4-) <-> D-glyceraldehyde 3-phosphate + glycerone phosphate in the intracellular. D-fructose-1,6-bisphosphate D-glyceraldehyde-3-phosphate-lyase (glycerone-phosphate-forming) (EC 4.1.2.13), encoded by MHUN_RS05410 or MHUN_RS05415 or MHUN_RS07665 or MetaCyc_GH0L_1054_MONOMER or MetaCyc_GH0L_1055_MONOMER or MetaCyc_GH0L_1486_MONOMER. KEGG R01068, R01070.
- glycerone phosphate <-> D-glyceraldehyde 3-phosphate in the intracellular. D-glyceraldehyde-3-phosphate aldose-ketose-isomerase (EC 5.3.1.1), encoded by tpiA or MetaCyc_GH0L_1046_MONOMER. KEGG R01015.
- H(+) + NADH(2-) + 3-phosphonato-D-glyceroyl phosphate(4-) <-> D-glyceraldehyde 3-phosphate + NAD(+) + phosphate in the intracellular. D-glyceraldehyde-3-phosphate:NAD+ oxidoreductase (phosphorylating) (EC 1.2.1.12, 1.2.1.13, 1.2.1.59), encoded by MHUN_RS12825. KEGG R01061.
- H(+) + 3-phosphonato-D-glyceroyl phosphate(4-) + NADPH <-> NADP(+) + D-glyceraldehyde 3-phosphate + phosphate in the intracellular. D-glyceraldehyde-3-phosphate:NADP+ oxidoreductase (phosphorylating) (EC 1.2.1.13, 1.2.1.59), encoded by MHUN_RS12825 or MetaCyc_GH0L_2495_MONOMER. KEGG R01063.
- 2 H(+) + 3-phospho-D-glycerate + 2 reduced ferredoxin <-> 2 oxidized ferredoxin + H2O + D-glyceraldehyde 3-phosphate in the intracellular. D-glyceraldehyde-3-phosphate:ferredoxin oxidoreductase (EC 1.2.7.5, 1.2.7.6), encoded by MHUN_RS05260. KEGG R07159.
- H2O + NADP(+) + D-glyceraldehyde 3-phosphate <-> 2 H(+) + 3-phospho-D-glycerate + NADPH in the intracellular. D-glyceraldehyde 3-phosphate:NADP+ oxidoreductase (EC 1.2.1.9), encoded by MHUN_RS05260. KEGG R01058.
- 3-phospho-D-glycerate <-> 2-phospho-D-glycerate in the intracellular. 2-Phospho-D-glycerate 2,3-phosphomutase (EC 5.4.2.1, 5.4.2.4), encoded by MHUN_RS02325 or gpmA or MetaCyc_GH0L_455_MONOMER or MetaCyc_GH0L_2352_MONOMER. KEGG R01518.
- H2O + phosphoenolpyruvate <-> 2-phospho-D-glycerate in the intracellular. 2-phospho-D-glycerate hydro-lyase (phosphoenolpyruvate-forming) (EC 4.2.1.11), encoded by eno or eno or eno or MetaCyc_GH0L_1037_MONOMER or MetaCyc_GH0L_1122_MONOMER or MetaCyc_GH0L_2936_MONOMER. KEGG R00658.
- 3-phosphonato-D-glyceroyl phosphate(4-) + ADP <-> 3-phospho-D-glycerate + ATP in the intracellular. ATP:3-phospho-D-glycerate 1-phosphotransferase (EC 2.7.2.3), encoded by MHUN_RS06265 or MetaCyc_GH0L_1219_MONOMER. KEGG R01512.
- H(+) + CO(2) + reduced ferredoxin + acetyl-CoA(4-) <-> CoA + oxidized ferredoxin + pyruvate in the intracellular. pyruvate:ferredoxin 2-oxidoreductase (CoA-acetylating) (EC 1.2.7.-, 1.2.7.1), encoded by MHUN_RS02340 or MHUN_RS02345 or MHUN_RS02350 or MHUN_RS02355 or MHUN_RS19240 or MHUN_RS12465 or porA or MHUN_RS12475 or MHUN_RS13750. KEGG R01196.
- pyruvate + ATP <-> H(+) + ADP + phosphoenolpyruvate in the intracellular. ATP:pyruvate 2-O-phosphotransferase (EC 2.7.1.40), encoded by pyk or ndk or ppsA or MetaCyc_GH0L_473_MONOMER. KEGG R00200.
- CO(2) + ADP + phosphoenolpyruvate <-> ATP + oxaloacetate in the intracellular. ATP:oxaloacetate carboxy-lyase (transphosphorylating;phosphoenolpyruvate-forming) (EC 4.1.1.49), encoded by ppcA or MetaCyc_GH0L_182_MONOMER. KEGG R00341.
- H(+) + oxaloacetate + GTP <-> CO(2) + GDP(2-) + phosphoenolpyruvate in the intracellular. GTP:oxaloacetate carboxy-lyase (adding GTP;phosphoenolpyruvate-forming) (EC 4.1.1.32), encoded by ppcA or MetaCyc_GH0L_182_MONOMER. KEGG R00431.
- H(+) + H(+) + pyruvate + Thiamine diphosphate <-> CO(2) + 2-Hydroxyethyl-ThPP in the intracellular. pyruvate:thiamin diphosphate acetaldehydetransferase (decarboxylating) (EC 1.2.4.1, 2.2.1.6, 4.1.1.1), encoded by ilvN or ilvB or MHUN_RS13750 or MHUN_RS02340 or MHUN_RS02345 or MHUN_RS02350 or MHUN_RS02355 or MHUN_RS19240 or MHUN_RS12465 or porA or MHUN_RS12475. KEGG R00014.
- H(+) + [Dihydrolipoyllysine-residue acetyltransferase] S-acetyldihydrolipoyllysine + Thiamine diphosphate <-> 2-Hydroxyethyl-ThPP + Enzyme N6-(lipoyl)lysine in the intracellular. R03270 (EC 1.2.4.1), encoded by MHUN_RS13750 or MHUN_RS02340 or MHUN_RS02345 or MHUN_RS02350 or MHUN_RS02355 or MHUN_RS19240 or MHUN_RS12465 or porA or MHUN_RS12475. KEGG R03270.
- H(+) + NADH(2-) + Enzyme N6-(lipoyl)lysine <-> dihydrolipoylprotein + NAD(+) in the intracellular. enzyme N6-(dihydrolipoyl)lysine:NAD+ oxidoreductase (EC 1.8.1.4), encoded by MHUN_RS13750 or MHUN_RS00490 or MHUN_RS00495 or MHUN_RS00500 or MHUN_RS00505 or MHUN_RS15635 or MHUN_RS15640 or MHUN_RS02340 or MHUN_RS02345 or MHUN_RS02350 or MHUN_RS02355 or MHUN_RS19240 or MHUN_RS12465 or porA or MHUN_RS12475. KEGG R07618.
- dihydrolipoylprotein + acetyl-CoA(4-) <-> CoA + [Dihydrolipoyllysine-residue acetyltransferase] S-acetyldihydrolipoyllysine in the intracellular. acetyl-CoA:enzyme N6-(dihydrolipoyl)lysine S-acetyltransferase (EC 2.3.1.12), encoded by MHUN_RS13750 or MHUN_RS02340 or MHUN_RS02345 or MHUN_RS02350 or MHUN_RS02355 or MHUN_RS19240 or MHUN_RS12465 or porA or MHUN_RS12475. KEGG R02569.
- H2O + acetaldehyde + NAD(+) <-> 2 H(+) + NADH(2-) + acetate in the intracellular. Acetaldehyde:NAD+ oxidoreductase (EC 1.17.1.4, 1.2.1.18, 1.2.1.19, 1.2.1.21, 1.2.1.22, 1.2.1.24, 1.2.1.28, 1.2.1.3, 1.2.1.31, 1.2.1.32, 1.2.1.36, 1.2.1.39, 1.2.1.41, 1.2.1.46, 1.2.1.47, 1.2.1.48, 1.2.1.5, 1.2.1.69, 1.2.1.8, 1.5.1.12), encoded by MetaCyc_GH0L_476_MONOMER or MetaCyc_GH0L_1805_MONOMER. KEGG R00710.
- diphosphate(3-) + AMP + acetyl-CoA(4-) <-> CoA + acetate + ATP in the intracellular. Acetate:CoA ligase (AMP-forming) (EC 6.2.1.1), encoded by acs or acs or MHUN_RS03105 or acs or MHUN_RS12455 or MetaCyc_GH0L_360_MONOMER or MetaCyc_GH0L_577_MONOMER or MetaCyc_GH0L_704_MONOMER or MetaCyc_GH0L_1743_MONOMER. KEGG R00235.
- CoA + acetate + ATP <-> acetyl-CoA(4-) + ADP + phosphate in the intracellular. Acetate:CoA ligase (ADP-forming) (EC 6.2.1.13), encoded by acs or acs or MHUN_RS03105 or acs or MHUN_RS12455 or MetaCyc_GH0L_704_MONOMER. KEGG R00229.
- H(+) + NADH(2-) + pyruvate <-> (S)-lactate + NAD(+) in the intracellular. (S)-Lactate:NAD+ oxidoreductase (EC 1.1.1.27), encoded by MetaCyc_GH0L_1180_MONOMER. KEGG R00703.
- H(+) + NADH(2-) + acetaldehyde <-> ethanol + NAD(+) in the intracellular. ethanol:NAD+ oxidoreductase (EC 1.1.1.1, 1.1.1.6, 1.1.1.71, 1.1.1.78), no gene assigned. KEGG R00754.
- H(+) + CO(2) + phosphoenolpyruvate + IDP <-> ITP(3-) + oxaloacetate in the intracellular. ITP:oxaloacetate carboxy-lyase (adding ITP; phosphoenolpyruvate-forming) (EC 4.1.1.32, 4.1.1.49), encoded by ppcA. KEGG R00726.
- H(+) + D-fructofuranose 1,6-bisphosphate(4-) + ADP <-> ATP + beta-D-fructofuranose 6-phosphate(2-) in the intracellular. ATP:D-fructose-6-phosphate 1-phosphotransferase (EC 2.7.1.11), encoded by pfkA or MHUN_RS07660 or MHUN_RS06335 or MetaCyc_GH0L_566_MONOMER or MetaCyc_GH0L_1485_MONOMER. KEGG R00756, R04779.
- H2O + D-fructofuranose 1,6-bisphosphate(4-) <-> beta-D-fructofuranose 6-phosphate(2-) + phosphate in the intracellular. D-Fructose-1,6-bisphosphate 1-phosphohydrolase (EC 3.1.3.11), encoded by MHUN_RS06335 or pfkA or MHUN_RS07660 or MetaCyc_GH0L_1233_MONOMER. KEGG R00762, R04780.
- beta-D-fructofuranose 6-phosphate(2-) <-> alpha-D-glucose 6-phosphate(2-) in the intracellular. alpha-D-Glucose 6-phosphate ketol-isomerase (EC 5.3.1.9), encoded by MHUN_RS13560 or MetaCyc_GH0L_2638_MONOMER. KEGG R02740.
- alpha-D-glucose 6-phosphate(2-) <-> alpha-D-glucose 1-phosphate(2-) in the intracellular. alpha-D-Glucose 1-phosphate 1,6-phosphomutase (EC 5.4.2.10, 5.4.2.2, 5.4.2.5, 5.4.2.6, 5.4.2.8), encoded by glmM or MetaCyc_GH0L_1222_MONOMER or MetaCyc_GH0L_2895_MONOMER. KEGG R00959.
- alpha-D-glucose 6-phosphate(2-) <-> beta-D-glucose 6-phosphate(2-) in the intracellular. alpha-D-Glucose 6-phosphate ketol-isomerase (EC 5.1.3.15, 5.3.1.9), encoded by MHUN_RS13560. KEGG R02739.
- beta-D-fructofuranose 6-phosphate(2-) <-> beta-D-glucose 6-phosphate(2-) in the intracellular. D-glucose-6-phosphate aldose-ketose-isomerase (EC 5.3.1.9), encoded by MHUN_RS13560 or MetaCyc_GH0L_2638_MONOMER. KEGG R00771, R03321.
- H(+) + beta-D-glucose 6-phosphate(2-) + ADP <-> beta-D-glucose + ATP in the intracellular. ATP:beta-D-glucose 6-phosphotransferase (EC 2.7.1.1, 2.7.1.2), encoded by MHUN_RS14640 or MetaCyc_GH0L_2845_MONOMER. KEGG R01600.
- beta-D-glucose + an oligophosphate <-> an oligophosphate + beta-D-glucose 6-phosphate(2-) in the intracellular. Polyphosphate:D-glucose 6-phosphotransferase (EC 2.7.1.63), encoded by MHUN_RS14640. KEGG R02187.
- an oligophosphate + alpha-D-glucose <-> an oligophosphate + alpha-D-glucose 6-phosphate(2-) in the intracellular. Polyphosphate:D-glucose 6-phosphotransferase (EC 2.7.1.63), encoded by MHUN_RS14640. KEGG R02189.
- H(+) + alpha-D-glucose 6-phosphate(2-) + ADP <-> ATP + alpha-D-glucose in the intracellular. ATP:alpha-D-glucose 6-phosphotransferase (EC 2.7.1.1, 2.7.1.2), encoded by MHUN_RS14640. KEGG R01786.
- H2O + alpha-D-glucose 6-phosphate(2-) <-> phosphate + alpha-D-glucose in the intracellular. alpha-D-Glucose 6-phosphate phosphohydrolase (EC 3.1.3.9), encoded by MHUN_RS14640. KEGG R01788.
- H(+) + AMP + alpha-D-glucose 6-phosphate(2-) <-> ADP + alpha-D-glucose in the intracellular. ADP:D-glucose 6-phosphotransferase (EC 2.7.1.147), encoded by MHUN_RS14640. KEGG R09085.
- beta-D-glucose <-> alpha-D-glucose in the intracellular. D-glucose 1-epimerase (EC 5.1.3.3), no gene assigned. KEGG R01602.
- H(+) + AMP + beta-D-glucose 6-phosphate(2-) <-> beta-D-glucose + ADP in the intracellular. ADP:D-glucose 6-phosphotransferase (EC 2.7.1.147), encoded by MHUN_RS14640. KEGG R09086.
- H(+) + AMP + D-fructofuranose 1,6-bisphosphate(4-) <-> ADP + beta-D-fructofuranose 6-phosphate(2-) in the intracellular. ADP:D-fructose-6-phosphate 1-phosphotransferase (EC 2.7.1.146), encoded by pfkA or MHUN_RS06335 or MHUN_RS07660. KEGG R05805, R09084.